One subsystem of 1660.0 (lanl/friendlyNets), a genome-scale metabolic model of Schaalia odontolytica: 5 reactions and 5 genes.
The model file names no subsystems; reactions are grouped by the subsystem or pathway that their identifiers have in BiGG, VMH, KEGG or MetaCyc, so a group may be only a fragment of its pathway.

1. 1D-myo-Inositol 1-phosphate phosphohydrolase, EC 3.1.3.25
   Inositol 1-phosphate + H2O -> L-Inositol + Phosphate  (cytosol)
   Genes: WP_060567274.1

2. ATP:5-dehydro-2-deoxy-D-gluconate 6-phosphotransferase, EC 2.7.1.92
   5-Dehydro-2-deoxy-D-gluconate + ATP -> DKHP + ADP + H+  (cytosol)
   Genes: WP_060566538.1

3. 5-Deoxy-glucuranate isomerase, EC 5.3.1.-
   5-Deoxy glucuronic acid <-> DKH  (cytosol)
   Genes: WP_060566539.1

4. 1D-myo-Inositol 4-phosphate phosphohydrolase, EC 3.1.3.25
   Inositol 4-phosphate + H2O -> Phosphate + L-Inositol  (cytosol)
   Genes: WP_060567274.1

5. 2,4,6/3,5-Pentahydroxycyclohexanone hydro-lyase, EC 4.2.1.44
   2-Inosose -> DKDI + H2O  (cytosol)
   Genes: WP_060566542.1 or WP_060566531.1

Genes: WP_060567274.1, WP_060566538.1, WP_060566539.1, WP_060566542.1, WP_060566531.1

Subsystem: Inositol phosphate metabolism